AGORA2 Enterococcus faecium VAN 219: Vitamin B12 metabolism
Organism: Enterococcus faecium VAN 219
6 reactions.

reaction | equation | compartment | EC | gene rule | PMID
CBIAT: Cobinamide adenyltransferase | ATP + Cobinamide + H+ <-> Adenosyl cobinamide + triphosphate(5-) | cytosol | 2.5.1.17 | - | -
ADOCBIK: Adenosyl cobinamide kinase | Adenosyl cobinamide + ATP -> Adenosyl cobinamide phosphate + ADP + H+ | cytosol | 2.7.1.156 | - | -
ACBIPGT: Adenosyl cobinamide phosphate guanyltransferase | Adenosyl cobinamide phosphate + GTP + H+ -> Adenosine-GDP-cobinamide + Diphosphate | cytosol | 2.7.1.156 | - | -
ADOCBLS: Adenosylcobalamin 5-phosphate synthase | Adenosine-GDP-cobinamide + N1-(alpha-D-ribosyl)-5,6-dimethylbenzimidazole -> Adenosylcobalamin + GMP + H+ | cytosol | 3.1.3.73 | - | -
CPPPGO2: Oxygen Independent coproporphyrinogen-III oxidase | 2 S-Adenosyl-L-methionine + Coproporphyrinogen III -> 2 CO2 + 2 5-Deoxyadenosine + 2 L-methionine + Protoporphyrinogen IX | cytosol | 1.3.99.22 | - | -
RZ5PP: alpha-ribazole 5-phosphate phosphatase | N1-(5-Phospho-alpha-D-ribosyl)-5,6-dimethylbenzimidazole + H2O -> phosphate + N1-(alpha-D-ribosyl)-5,6-dimethylbenzimidazole | cytosol | 3.1.3.- | - | -